One subsystem of Acinetobacter_baumannii_KBase_DEMETER (hzauzqy/Exogenous-Nutrients), a genome-scale metabolic model of Acinetobacter baumannii: 3 reactions and 1 gene.

reaction | equation | compartment | EC | gene rule | PMID
Myo-Inositol 1-Phosphatase | Water + 1D-myo-inositol 1-phosphate(2-) => myo-inositol + hydrogenphosphate | cytosol | 3.1.3.25 | Acinetobacter_baumannii_ATCC_19606.fna_assembly.RAST.CDS.174 | -
Myo-Inositol 3-Phosphatase | Water + 1D-myo-inositol 3-phosphate(2-) => myo-inositol + hydrogenphosphate | cytosol | 3.1.3.25 | Acinetobacter_baumannii_ATCC_19606.fna_assembly.RAST.CDS.174 | -
Myo-Inositol 4-Phosphatase | Water + 1D-myo-inositol 4-phosphate(2-) => myo-inositol + hydrogenphosphate | cytosol | 3.1.3.25 | Acinetobacter_baumannii_ATCC_19606.fna_assembly.RAST.CDS.174 | -

Subsystem: Inositol phosphate metabolism